Transport in Escherichia coli str. K-12 substr. MG1655 (part 2 of 6)
Subsystem of Merged_Matrix_Aarash_Sampling (opencobra/cobratoolbox), a genome-scale metabolic model of Escherichia coli str. K-12 substr. MG1655. It holds 2042 reactions and 20 genes.
The model file names no subsystems; reactions are grouped by the subsystem or pathway that their identifiers have in BiGG, VMH, KEGG or MetaCyc, so a group may be only a fragment of its pathway.

reaction | equation | compartment | EC | gene rule | PMID
b0728_fold_KJE_1 | DnaJ_dim + DnaK_mono.ATP + b0728 [mitochondrion] ⇌ b0728_m_DnaKJ_complex | several | - | - | -
b0728_fold_spon | b0728 [mitochondrion] → SucC_mono | several | - | - | -
b0729_maturation1 | Def_mono + Map_mono + b0729 [aa] ⇌ b0729_def_map_cplx | several | - | - | -
b0729_maturation2 | b0729_def_map_cplx + 2 H2O → Def_mono_inact + Map_mono_inact + b0729 [mitochondrion] + for + met-L | several | - | - | -
b0729_fold_spon | b0729 [mitochondrion] → SucD_mono | several | - | - | -
b0754_maturation1 | Def_mono + b0754 [aa] ⇌ b0754_def_cplx | several | - | - | -
b0754_maturation2 | b0754_def_cplx + H2O → Def_mono_inact + b0754 [mitochondrion] + for | several | - | - | -
b0754_fold_spon | b0754 [mitochondrion] → AroG_mono | several | - | - | -
b0755_maturation1 | Def_mono + Map_mono + b0755 [aa] ⇌ b0755_def_map_cplx | several | - | - | -
b0755_maturation2 | b0755_def_map_cplx + 2 H2O → Def_mono_inact + Map_mono_inact + b0755 [mitochondrion] + for + met-L | several | - | - | -
b0755_fold_GroEL/ES_1 | GroEL.(7)ADP.cisGroES + 7 ATP C10H12N5O13P3 + b0755 [mitochondrion] + transGroES_hepta → 7 ADP C10H12N5O10P2 + b0755_m_GroEL.(7)ATP.transGroES + cisGroES_hepta | several | - | - | -
b0755_fold_KJE_1 | DnaJ_dim + DnaK_mono.ATP + b0755 [mitochondrion] ⇌ b0755_m_DnaKJ_complex | several | - | - | -
b0755_fold_spon | b0755 [mitochondrion] → GpmA_mono | several | - | - | -
b0767_maturation1 | Def_mono + Map_mono + b0767 [aa] ⇌ b0767_def_map_cplx | several | - | - | -
b0767_maturation2 | b0767_def_map_cplx + 2 H2O → Def_mono_inact + Map_mono_inact + b0767 [mitochondrion] + for + met-L | several | - | - | -
b0767_fold_spon | b0767 [mitochondrion] → YbhE_mono | several | - | - | -
b0828_fold_spon | b0828 [mitochondrion] → IaaA_mono | several | - | - | -
b0828_maturation1 | Def_mono + b0828 [aa] ⇌ b0828_def_cplx | several | - | - | -
b0829_maturation1 | Def_mono + Map_mono + b0829 [aa] ⇌ b0829_def_map_cplx | several | - | - | -
b0829_maturation2 | b0829_def_map_cplx + 2 H2O → Def_mono_inact + Map_mono_inact + b0829 [mitochondrion] + for + met-L | several | - | - | -
b0829_fold_spon | b0829 [mitochondrion] → YliA_mono | several | - | - | -
b0830_fold_spon | b0830 [mitochondrion] → YliB_mono | several | - | - | -
b0830_maturation1 | Def_mono + Map_mono + b0830 [aa] ⇌ b0830_def_map_cplx | several | - | - | -
b0831_maturation1 | Def_mono + Map_mono + b0831 [aa] ⇌ b0831_def_map_cplx | several | - | - | -
b0831_maturation2 | b0831_def_map_cplx + 2 H2O → Def_mono_inact + Map_mono_inact + b0831 [mitochondrion] + for + met-L | several | - | - | -
b0831_fold_spon | b0831 [mitochondrion] → YliC_mono | several | - | - | -
b0832_maturation1 | Def_mono + Map_mono + b0832 [aa] ⇌ b0832_def_map_cplx | several | - | - | -
b0832_maturation2 | b0832_def_map_cplx + 2 H2O → Def_mono_inact + Map_mono_inact + b0832 [mitochondrion] + for + met-L | several | - | - | -
b0832_fold_spon | b0832 [mitochondrion] → YliD_mono | several | - | - | -
b0850_maturation1 | Def_mono + Map_mono + b0850 [aa] ⇌ b0850_def_map_cplx | several | - | - | -
b0850_maturation2 | b0850_def_map_cplx + 2 H2O → Def_mono_inact + Map_mono_inact + b0850 [mitochondrion] + for + met-L | several | - | - | -
b0850_fold_spon | b0850 [mitochondrion] → YbjC_mono | several | - | - | -
b0851_maturation1 | Def_mono + Map_mono + b0851 [aa] ⇌ b0851_def_map_cplx | several | - | - | -
b0851_maturation2 | b0851_def_map_cplx + 2 H2O → Def_mono_inact + Map_mono_inact + b0851 [mitochondrion] + for + met-L | several | - | - | -
b0851_fold_spon | b0851 [mitochondrion] → NfsA_mono | several | - | - | -
b0852_maturation1 | Def_mono + Map_mono + b0852 [aa] ⇌ b0852_def_map_cplx | several | - | - | -
b0852_maturation2 | b0852_def_map_cplx + 2 H2O → Def_mono_inact + Map_mono_inact + b0852 [mitochondrion] + for + met-L | several | - | - | -
b0852_fold_spon | b0852 [mitochondrion] → RimK_mono | several | - | - | -
b0853_maturation1 | Def_mono + Map_mono + b0853 [aa] ⇌ b0853_def_map_cplx | several | - | - | -
b0853_maturation2 | b0853_def_map_cplx + 2 H2O → Def_mono_inact + Map_mono_inact + b0853 [mitochondrion] + for + met-L | several | - | - | -
b0853_fold_spon | b0853 [mitochondrion] → YbjN_mono | several | - | - | -
b0858_maturation1 | Def_mono + Map_mono + b0858 [aa] ⇌ b0858_def_map_cplx | several | - | - | -
b0858_maturation2 | b0858_def_map_cplx + 2 H2O → Def_mono_inact + Map_mono_inact + b0858 [mitochondrion] + for + met-L | several | - | - | -
b0858_fold_spon | b0858 [mitochondrion] → YbjO_mono | several | - | - | -
b0859_maturation1 | Def_mono + Map_mono + b0859 [aa] ⇌ b0859_def_map_cplx | several | - | - | -
b0859_maturation2 | b0859_def_map_cplx + 2 H2O → Def_mono_inact + Map_mono_inact + b0859 [mitochondrion] + for + met-L | several | - | - | -
b0884_maturation1 | Def_mono + Map_mono + b0884 [aa] ⇌ b0884_def_map_cplx | several | - | - | -
b0884_maturation2 | b0884_def_map_cplx + 2 H2O → Def_mono_inact + Map_mono_inact + b0884 [mitochondrion] + for + met-L | several | - | - | -
b0884_fold_spon | b0884 [mitochondrion] → InfA_mono | several | - | - | -
b0893_maturation1 | Def_mono + Map_mono + b0893 [aa] ⇌ b0893_def_map_cplx | several | - | - | -
b0893_maturation2 | b0893_def_map_cplx + 2 H2O → Def_mono_inact + Map_mono_inact + b0893 [mitochondrion] + for + met-L | several | - | - | -
b0893_fold_KJE_1 | DnaJ_dim + DnaK_mono.ATP + b0893 [mitochondrion] ⇌ b0893_m_DnaKJ_complex | several | - | - | -
b0893_fold_spon | b0893 [mitochondrion] → SerS_mono | several | - | - | -
b0903_maturation1 | Def_mono + Map_mono + b0903 [aa] ⇌ b0903_def_map_cplx | several | - | - | -
b0903_maturation2 | b0903_def_map_cplx + 2 H2O → Def_mono_inact + Map_mono_inact + b0903 [mitochondrion] + for + met-L | several | - | - | -
b0903_fold_KJE_1 | DnaJ_dim + DnaK_mono.ATP + b0903 [mitochondrion] ⇌ b0903_m_DnaKJ_complex | several | - | - | -
b0903_fold_spon | b0903 [mitochondrion] → PflB_mono | several | - | - | -
b0904_maturation1 | Def_mono + Map_mono + b0904 [aa] ⇌ b0904_def_map_cplx | several | - | - | -
b0904_maturation2 | b0904_def_map_cplx + 2 H2O → Def_mono_inact + Map_mono_inact + b0904 [mitochondrion] + for + met-L | several | - | - | -
b0904_fold_spon | b0904 [mitochondrion] → FocA_mono | several | - | - | -
FocA_export[p] | 1000 FocA_mono ⇌ 1000 FocA_mono [compartment p] | several | - | - | -
FocA_export[e] | 1000 FocA_mono [compartment p] ⇌ 1000 FocA_mono [extracellular space] | several | - | - | -
FORt_FocA_A | 1000 for [extracellular space] + 1000 FocA_mono [extracellular space] → 1000 FocA_for[e]_cplx | several | - | focA | -
b0907_maturation1 | Def_mono + Map_mono + b0907 [aa] ⇌ b0907_def_map_cplx | several | - | - | -
b0907_maturation2 | b0907_def_map_cplx + 2 H2O → Def_mono_inact + Map_mono_inact + b0907 [mitochondrion] + for + met-L | several | - | - | -
b0907_fold_GroEL/ES_1 | GroEL.(7)ADP.cisGroES + 7 ATP C10H12N5O13P3 + b0907 [mitochondrion] + transGroES_hepta → 7 ADP C10H12N5O10P2 + b0907_m_GroEL.(7)ATP.transGroES + cisGroES_hepta | several | - | - | -
b0907_fold_KJE_1 | DnaJ_dim + DnaK_mono.ATP + b0907 [mitochondrion] ⇌ b0907_m_DnaKJ_complex | several | - | - | -
b0908_maturation1 | Def_mono + b0908 [aa] ⇌ b0908_def_cplx | several | - | - | -
b0908_maturation2 | b0908_def_cplx + H2O → Def_mono_inact + b0908 [mitochondrion] + for | several | - | - | -
b0908_fold_spon | b0908 [mitochondrion] → AroA_mono | several | - | - | -
b0910_maturation1 | Def_mono + Map_mono + b0910 [aa] ⇌ b0910_def_map_cplx | several | - | - | -
b0910_maturation2 | b0910_def_map_cplx + 2 H2O → Def_mono_inact + Map_mono_inact + b0910 [mitochondrion] + for + met-L | several | - | - | -
b0910_fold_spon | b0910 [mitochondrion] → Cmk_mono | several | - | - | -
b0911_maturation1 | Def_mono + b0911 [aa] ⇌ b0911_def_cplx | several | - | - | -
b0911_maturation2 | b0911_def_cplx + H2O → Def_mono_inact + b0911 [mitochondrion] + for | several | - | - | -
b0911_fold_spon | b0911 [mitochondrion] → RpsA_mono | several | - | - | -
b0912_maturation1 | Def_mono + b0912 [aa] ⇌ b0912_def_cplx | several | - | - | -
b0912_maturation2 | b0912_def_cplx + H2O → Def_mono_inact + b0912 [mitochondrion] + for | several | - | - | -
b0912_fold_spon | b0912 [mitochondrion] → IhfB_mono | several | - | - | -
b0928_maturation1 | Def_mono + b0928 [aa] ⇌ b0928_def_cplx | several | - | - | -
b0928_maturation2 | b0928_def_cplx + H2O → Def_mono_inact + b0928 [mitochondrion] + for | several | - | - | -
b0928_fold_spon | b0928 [mitochondrion] → AspC_mono | several | - | - | -
b0930_maturation1 | Def_mono + Map_mono + b0930 [aa] ⇌ b0930_def_map_cplx | several | - | - | -
b0930_maturation2 | b0930_def_map_cplx + 2 H2O → Def_mono_inact + Map_mono_inact + b0930 [mitochondrion] + for + met-L | several | - | - | -
b0930_fold_GroEL/ES_1 | GroEL.(7)ADP.cisGroES + 7 ATP C10H12N5O13P3 + b0930 [mitochondrion] + transGroES_hepta → 7 ADP C10H12N5O10P2 + b0930_m_GroEL.(7)ATP.transGroES + cisGroES_hepta | several | - | - | -
b0930_fold_KJE_1 | DnaJ_dim + DnaK_mono.ATP + b0930 [mitochondrion] ⇌ b0930_m_DnaKJ_complex | several | - | - | -
b0930_fold_spon | b0930 [mitochondrion] → AsnS_mono | several | - | - | -
b0945_maturation1 | Def_mono + b0945 [aa] ⇌ b0945_def_cplx | several | - | - | -
b0945_maturation2 | b0945_def_cplx + H2O → Def_mono_inact + b0945 [mitochondrion] + for | several | - | - | -
b0945_fold_spon | b0945 [mitochondrion] → PyrD_mono | several | - | - | -
b0969_maturation1 | Def_mono + Map_mono + b0969 [aa] ⇌ b0969_def_map_cplx | several | - | - | -
b0969_maturation2 | b0969_def_map_cplx + 2 H2O → Def_mono_inact + Map_mono_inact + b0969 [mitochondrion] + for + met-L | several | - | - | -
b0969_fold_spon | b0969 [mitochondrion] → YccK_mono | several | - | - | -
b1062_maturation1 | Def_mono + Map_mono + b1062 [aa] ⇌ b1062_def_map_cplx | several | - | - | -
b1062_maturation2 | b1062_def_map_cplx + 2 H2O → Def_mono_inact + Map_mono_inact + b1062 [mitochondrion] + for + met-L | several | - | - | -
b1062_fold_GroEL/ES_1 | GroEL.(7)ADP.cisGroES + 7 ATP C10H12N5O13P3 + b1062 [mitochondrion] + transGroES_hepta → 7 ADP C10H12N5O10P2 + b1062_m_GroEL.(7)ATP.transGroES + cisGroES_hepta | several | - | - | -
b1062_fold_KJE_1 | DnaJ_dim + DnaK_mono.ATP + b1062 [mitochondrion] ⇌ b1062_m_DnaKJ_complex | several | - | - | -
b1066_maturation1 | Def_mono + Map_mono + b1066 [aa] ⇌ b1066_def_map_cplx | several | - | - | -
b1066_maturation2 | b1066_def_map_cplx + 2 H2O → Def_mono_inact + Map_mono_inact + b1066 [mitochondrion] + for + met-L | several | - | - | -
b1066_fold_GroEL/ES_1 | GroEL.(7)ADP.cisGroES + 7 ATP C10H12N5O13P3 + b1066 [mitochondrion] + transGroES_hepta → 7 ADP C10H12N5O10P2 + b1066_m_GroEL.(7)ATP.transGroES + cisGroES_hepta | several | - | - | -
b1084_maturation1 | Def_mono + b1084 [aa] ⇌ b1084_def_cplx | several | - | - | -
b1084_maturation2 | b1084_def_cplx + H2O → Def_mono_inact + b1084 [mitochondrion] + for | several | - | - | -
b1084_fold_spon | b1084 [mitochondrion] → Rne_mono | several | - | - | -
b1086_maturation1 | Def_mono + Map_mono + b1086 [aa] ⇌ b1086_def_map_cplx | several | - | - | -
b1086_maturation2 | b1086_def_map_cplx + 2 H2O → Def_mono_inact + Map_mono_inact + b1086 [mitochondrion] + for + met-L | several | - | - | -
b1086_fold_GroEL/ES_1 | GroEL.(7)ADP.cisGroES + 7 ATP C10H12N5O13P3 + b1086 [mitochondrion] + transGroES_hepta → 7 ADP C10H12N5O10P2 + b1086_m_GroEL.(7)ATP.transGroES + cisGroES_hepta | several | - | - | -
b1088_maturation1 | Def_mono + Map_mono + b1088 [aa] ⇌ b1088_def_map_cplx | several | - | - | -
b1088_maturation2 | b1088_def_map_cplx + 2 H2O → Def_mono_inact + Map_mono_inact + b1088 [mitochondrion] + for + met-L | several | - | - | -
b1088_fold_spon | b1088 [mitochondrion] → YceD_mono | several | - | - | -
b1089_maturation1 | Def_mono + Map_mono + b1089 [aa] ⇌ b1089_def_map_cplx | several | - | - | -
b1089_maturation2 | b1089_def_map_cplx + 2 H2O → Def_mono_inact + Map_mono_inact + b1089 [mitochondrion] + for + met-L | several | - | - | -
b1089_fold_spon | b1089 [mitochondrion] → RpmF_mono | several | - | - | -
b1090_maturation1 | Def_mono + Map_mono + b1090 [aa] ⇌ b1090_def_map_cplx | several | - | - | -
b1090_maturation2 | b1090_def_map_cplx + 2 H2O → Def_mono_inact + Map_mono_inact + b1090 [mitochondrion] + for + met-L | several | - | - | -
b1090_fold_spon | b1090 [mitochondrion] → PlsX_mono | several | - | - | -
b1091_maturation1 | Def_mono + b1091 [aa] ⇌ b1091_def_cplx | several | - | - | -
b1091_maturation2 | b1091_def_cplx + H2O → Def_mono_inact + b1091 [mitochondrion] + for | several | - | - | -
b1091_fold_spon | b1091 [mitochondrion] → FabH_mono | several | - | - | -
b1092_maturation1 | Def_mono + Map_mono + b1092 [aa] ⇌ b1092_def_map_cplx | several | - | - | -
b1092_maturation2 | b1092_def_map_cplx + 2 H2O → Def_mono_inact + Map_mono_inact + b1092 [mitochondrion] + for + met-L | several | - | - | -
b1092_fold_spon | b1092 [mitochondrion] → FabD_mono | several | - | - | -
b1093_maturation1 | Def_mono + Map_mono + b1093 [aa] ⇌ b1093_def_map_cplx | several | - | - | -
b1093_maturation2 | b1093_def_map_cplx + 2 H2O → Def_mono_inact + Map_mono_inact + b1093 [mitochondrion] + for + met-L | several | - | - | -
b1093_fold_GroEL/ES_1 | GroEL.(7)ADP.cisGroES + 7 ATP C10H12N5O13P3 + b1093 [mitochondrion] + transGroES_hepta → 7 ADP C10H12N5O10P2 + b1093_m_GroEL.(7)ATP.transGroES + cisGroES_hepta | several | - | - | -
b1093_fold_KJE_1 | DnaJ_dim + DnaK_mono.ATP + b1093 [mitochondrion] ⇌ b1093_m_DnaKJ_complex | several | - | - | -
b1101_maturation1 | Def_mono + b1101 [aa] ⇌ b1101_def_cplx | several | - | - | -
b1101_maturation2 | b1101_def_cplx + H2O → Def_mono_inact + b1101 [mitochondrion] + for | several | - | - | -
b1101_fold_spon | b1101 [mitochondrion] → PtsG_mono | several | - | - | -
b1114_maturation1 | Def_mono + Map_mono + b1114 [aa] ⇌ b1114_def_map_cplx | several | - | - | -
b1114_maturation2 | b1114_def_map_cplx + 2 H2O → Def_mono_inact + Map_mono_inact + b1114 [mitochondrion] + for + met-L | several | - | - | -
b1114_ion_BIND | b1114 [mitochondrion] + mg2 ⇌ b1114_m_Mg | several | - | - | -
b1131_maturation1 | Def_mono + b1131 [aa] ⇌ b1131_def_cplx | several | - | - | -
b1131_maturation2 | b1131_def_cplx + H2O → Def_mono_inact + b1131 [mitochondrion] + for | several | - | - | -
b1131_fold_spon | b1131 [mitochondrion] → PurB_mono | several | - | - | -
b1132_maturation1 | Def_mono + Map_mono + b1132 [aa] ⇌ b1132_def_map_cplx | several | - | - | -
b1132_maturation2 | b1132_def_map_cplx + 2 H2O → Def_mono_inact + Map_mono_inact + b1132 [mitochondrion] + for + met-L | several | - | - | -
b1132_fold_spon | b1132 [mitochondrion] → HflD_mono | several | - | - | -
b1133_maturation1 | Def_mono + Map_mono + b1133 [aa] ⇌ b1133_def_map_cplx | several | - | - | -
b1133_maturation2 | b1133_def_map_cplx + 2 H2O → Def_mono_inact + Map_mono_inact + b1133 [mitochondrion] + for + met-L | several | - | - | -
b1133_fold_spon | b1133 [mitochondrion] → TrmU_mono | several | - | - | -
b1134_maturation1 | Def_mono + Map_mono + b1134 [aa] ⇌ b1134_def_map_cplx | several | - | - | -
b1134_maturation2 | b1134_def_map_cplx + 2 H2O → Def_mono_inact + Map_mono_inact + b1134 [mitochondrion] + for + met-L | several | - | - | -
b1134_fold_spon | b1134 [mitochondrion] → YmfB_mono | several | - | - | -
b1135_maturation1 | Def_mono + Map_mono + b1135 [aa] ⇌ b1135_def_map_cplx | several | - | - | -
b1135_maturation2 | b1135_def_map_cplx + 2 H2O → Def_mono_inact + Map_mono_inact + b1135 [mitochondrion] + for + met-L | several | - | - | -
b1135_fold_spon | b1135 [mitochondrion] → YmfC_mono | several | - | - | -
b1136_maturation1 | Def_mono + b1136 [aa] ⇌ b1136_def_cplx | several | - | - | -
b1136_maturation2 | b1136_def_cplx + H2O → Def_mono_inact + b1136 [mitochondrion] + for | several | - | - | -
b1136_fold_KJE_1 | DnaJ_dim + DnaK_mono.ATP + b1136 [mitochondrion] ⇌ b1136_m_DnaKJ_complex | several | - | - | -
b1136_fold_spon | b1136 [mitochondrion] → Icd_mono | several | - | - | -
b1207_maturation1 | Def_mono + Map_mono + b1207 [aa] ⇌ b1207_def_map_cplx | several | - | - | -
b1207_maturation2 | b1207_def_map_cplx + 2 H2O → Def_mono_inact + Map_mono_inact + b1207 [mitochondrion] + for + met-L | several | - | - | -
b1207_fold_GroEL/ES_1 | GroEL.(7)ADP.cisGroES + 7 ATP C10H12N5O13P3 + b1207 [mitochondrion] + transGroES_hepta → 7 ADP C10H12N5O10P2 + b1207_m_GroEL.(7)ATP.transGroES + cisGroES_hepta | several | - | - | -
b1207_fold_KJE_1 | DnaJ_dim + DnaK_mono.ATP + b1207 [mitochondrion] ⇌ b1207_m_DnaKJ_complex | several | - | - | -
b1208_maturation1 | Def_mono + Map_mono + b1208 [aa] ⇌ b1208_def_map_cplx | several | - | - | -
b1208_maturation2 | b1208_def_map_cplx + 2 H2O → Def_mono_inact + Map_mono_inact + b1208 [mitochondrion] + for + met-L | several | - | - | -
b1208_fold_spon | b1208 [mitochondrion] → IspE_mono | several | - | - | -
b1209_fold_spon | b1209 [mitochondrion] → LolB_mono | several | - | - | -
b1209_maturation1 | Def_mono + Map_mono + b1209 [aa] ⇌ b1209_def_map_cplx | several | - | - | -
b1211_maturation1 | Def_mono + Map_mono + b1211 [aa] ⇌ b1211_def_map_cplx | several | - | - | -
b1211_maturation2 | b1211_def_map_cplx + 2 H2O → Def_mono_inact + Map_mono_inact + b1211 [mitochondrion] + for + met-L | several | - | - | -
b1211_fold_spon | b1211 [mitochondrion] → PrfA_mono | several | - | - | -
b1212_maturation1 | Def_mono + Map_mono + b1212 [aa] ⇌ b1212_def_map_cplx | several | - | - | -
b1212_maturation2 | b1212_def_map_cplx + 2 H2O → Def_mono_inact + Map_mono_inact + b1212 [mitochondrion] + for + met-L | several | - | - | -
b1212_fold_spon | b1212 [mitochondrion] → PrmC_mono | several | - | - | -
b1229_maturation1 | Def_mono + Map_mono + b1229 [aa] ⇌ b1229_def_map_cplx | several | - | - | -
b1229_maturation2 | b1229_def_map_cplx + 2 H2O → Def_mono_inact + Map_mono_inact + b1229 [mitochondrion] + for + met-L | several | - | - | -
b1229_fold_spon | b1229 [mitochondrion] → Tpr_mono | several | - | - | -
b1241_maturation1 | Def_mono + Map_mono + b1241 [aa] ⇌ b1241_def_map_cplx | several | - | - | -
b1241_maturation2 | b1241_def_map_cplx + 2 H2O → Def_mono_inact + Map_mono_inact + b1241 [mitochondrion] + for + met-L | several | - | - | -
b1241_fold_GroEL/ES_1 | GroEL.(7)ADP.cisGroES + 7 ATP C10H12N5O13P3 + b1241 [mitochondrion] + transGroES_hepta → 7 ADP C10H12N5O10P2 + b1241_m_GroEL.(7)ATP.transGroES + cisGroES_hepta | several | - | - | -
b1241_fold_KJE_1 | DnaJ_dim + DnaK_mono.ATP + b1241 [mitochondrion] ⇌ b1241_m_DnaKJ_complex | several | - | - | -
b1260_maturation1 | Def_mono + b1260 [aa] ⇌ b1260_def_cplx | several | - | - | -
b1260_maturation2 | b1260_def_cplx + H2O → Def_mono_inact + b1260 [mitochondrion] + for | several | - | - | -
b1260_fold_spon | b1260 [mitochondrion] → TrpA_mono | several | - | - | -
b1261_maturation1 | Def_mono + Map_mono + b1261 [aa] ⇌ b1261_def_map_cplx | several | - | - | -
b1261_maturation2 | b1261_def_map_cplx + 2 H2O → Def_mono_inact + Map_mono_inact + b1261 [mitochondrion] + for + met-L | several | - | - | -
b1261_fold_spon | b1261 [mitochondrion] → TrpB_mono | several | - | - | -
b1262_maturation1 | Def_mono + Map_mono + b1262 [aa] ⇌ b1262_def_map_cplx | several | - | - | -
b1262_maturation2 | b1262_def_map_cplx + 2 H2O → Def_mono_inact + Map_mono_inact + b1262 [mitochondrion] + for + met-L | several | - | - | -
b1262_fold_spon | b1262 [mitochondrion] → TrpC_mono | several | - | - | -
b1263_maturation1 | Def_mono + Map_mono + b1263 [aa] ⇌ b1263_def_map_cplx | several | - | - | -
b1263_maturation2 | b1263_def_map_cplx + 2 H2O → Def_mono_inact + Map_mono_inact + b1263 [mitochondrion] + for + met-L | several | - | - | -
b1263_fold_spon | b1263 [mitochondrion] → TrpD_mono | several | - | - | -
b1264_maturation1 | Def_mono + b1264 [aa] ⇌ b1264_def_cplx | several | - | - | -
b1264_maturation2 | b1264_def_cplx + H2O → Def_mono_inact + b1264 [mitochondrion] + for | several | - | - | -
b1264_fold_spon | b1264 [mitochondrion] → TrpE_mono | several | - | - | -
b1265_maturation1 | Def_mono + Map_mono + b1265 [aa] ⇌ b1265_def_map_cplx | several | - | - | -
b1265_maturation2 | b1265_def_map_cplx + 2 H2O → Def_mono_inact + Map_mono_inact + b1265 [mitochondrion] + for + met-L | several | - | - | -
b1265_fold_spon | b1265 [mitochondrion] → TrpL_mono | several | - | - | -
b1269_maturation1 | Def_mono + Map_mono + b1269 [aa] ⇌ b1269_def_map_cplx | several | - | - | -
b1269_maturation2 | b1269_def_map_cplx + 2 H2O → Def_mono_inact + Map_mono_inact + b1269 [mitochondrion] + for + met-L | several | - | - | -
b1269_fold_GroEL/ES_1 | GroEL.(7)ADP.cisGroES + 7 ATP C10H12N5O13P3 + b1269 [mitochondrion] + transGroES_hepta → 7 ADP C10H12N5O10P2 + b1269_m_GroEL.(7)ATP.transGroES + cisGroES_hepta | several | - | - | -
b1269_fold_KJE_1 | DnaJ_dim + DnaK_mono.ATP + b1269 [mitochondrion] ⇌ b1269_m_DnaKJ_complex | several | - | - | -
b1276_maturation1 | Def_mono + Map_mono + b1276 [aa] ⇌ b1276_def_map_cplx | several | - | - | -
b1276_maturation2 | b1276_def_map_cplx + 2 H2O → Def_mono_inact + Map_mono_inact + b1276 [mitochondrion] + for + met-L | several | - | - | -
b1276_fold_spon | b1276 [mitochondrion] → AcnA_mono | several | - | - | -
b1281_maturation1 | Def_mono + Map_mono + b1281 [aa] ⇌ b1281_def_map_cplx | several | - | - | -
b1281_maturation2 | b1281_def_map_cplx + 2 H2O → Def_mono_inact + Map_mono_inact + b1281 [mitochondrion] + for + met-L | several | - | - | -
b1281_fold_GroEL/ES_1 | GroEL.(7)ADP.cisGroES + 7 ATP C10H12N5O13P3 + b1281 [mitochondrion] + transGroES_hepta → 7 ADP C10H12N5O10P2 + b1281_m_GroEL.(7)ATP.transGroES + cisGroES_hepta | several | - | - | -
b1281_fold_KJE_1 | DnaJ_dim + DnaK_mono.ATP + b1281 [mitochondrion] ⇌ b1281_m_DnaKJ_complex | several | - | - | -
b1282_maturation1 | Def_mono + Map_mono + b1282 [aa] ⇌ b1282_def_map_cplx | several | - | - | -
b1282_maturation2 | b1282_def_map_cplx + 2 H2O → Def_mono_inact + Map_mono_inact + b1282 [mitochondrion] + for + met-L | several | - | - | -
b1282_fold_spon | b1282 [mitochondrion] → YciH_mono | several | - | - | -
b1286_maturation1 | Def_mono + Map_mono + b1286 [aa] ⇌ b1286_def_map_cplx | several | - | - | -
b1286_maturation2 | b1286_def_map_cplx + 2 H2O → Def_mono_inact + Map_mono_inact + b1286 [mitochondrion] + for + met-L | several | - | - | -
b1286_ion_BIND | b1286 [mitochondrion] + mg2 ⇌ b1286_m_Mg | several | - | - | -
b1297_maturation1 | Def_mono + Map_mono + b1297 [aa] ⇌ b1297_def_map_cplx | several | - | - | -
b1297_maturation2 | b1297_def_map_cplx + 2 H2O → Def_mono_inact + Map_mono_inact + b1297 [mitochondrion] + for + met-L | several | - | - | -
b1297_fold_spon | b1297 [mitochondrion] → PuuA_mono | several | - | - | -
b1344_maturation1 | Def_mono + Map_mono + b1344 [aa] ⇌ b1344_def_map_cplx | several | - | - | -
b1344_maturation2 | b1344_def_map_cplx + 2 H2O → Def_mono_inact + Map_mono_inact + b1344 [mitochondrion] + for + met-L | several | - | - | -
b1344_fold_spon | b1344 [mitochondrion] → YdaO_mono | several | - | - | -
b1380_maturation1 | Def_mono + Map_mono + b1380 [aa] ⇌ b1380_def_map_cplx | several | - | - | -
b1380_maturation2 | b1380_def_map_cplx + 2 H2O → Def_mono_inact + Map_mono_inact + b1380 [mitochondrion] + for + met-L | several | - | - | -
b1380_fold_spon | b1380 [mitochondrion] → LdhA_mono | several | - | - | -
b1427_maturation1 | Def_mono + Map_mono + b1427 [aa] ⇌ b1427_def_map_cplx | several | - | - | -
b1427_maturation2 | b1427_def_map_cplx + 2 H2O → Def_mono_inact + Map_mono_inact + b1427 [mitochondrion] + for + met-L | several | - | - | -
b1427_fold_GroEL/ES_1 | GroEL.(7)ADP.cisGroES + 7 ATP C10H12N5O13P3 + b1427 [mitochondrion] + transGroES_hepta → 7 ADP C10H12N5O10P2 + b1427_m_GroEL.(7)ATP.transGroES + cisGroES_hepta | several | - | - | -
b1427_fold_KJE_1 | DnaJ_dim + DnaK_mono.ATP + b1427 [mitochondrion] ⇌ b1427_m_DnaKJ_complex | several | - | - | -
b1479_maturation1 | Def_mono + Map_mono + b1479 [aa] ⇌ b1479_def_map_cplx | several | - | - | -
b1479_maturation2 | b1479_def_map_cplx + 2 H2O → Def_mono_inact + Map_mono_inact + b1479 [mitochondrion] + for + met-L | several | - | - | -
b1479_fold_KJE_1 | DnaJ_dim + DnaK_mono.ATP + b1479 [mitochondrion] ⇌ b1479_m_DnaKJ_complex | several | - | - | -
b1479_fold_spon | b1479 [mitochondrion] → SfcA_mono | several | - | - | -
b1480_maturation1 | Def_mono + b1480 [aa] ⇌ b1480_def_cplx | several | - | - | -
b1480_maturation2 | b1480_def_cplx + H2O → Def_mono_inact + b1480 [mitochondrion] + for | several | - | - | -
b1480_fold_spon | b1480 [mitochondrion] → Sra_mono | several | - | - | -
b1481_maturation1 | Def_mono + Map_mono + b1481 [aa] ⇌ b1481_def_map_cplx | several | - | - | -
b1481_maturation2 | b1481_def_map_cplx + 2 H2O → Def_mono_inact + Map_mono_inact + b1481 [mitochondrion] + for + met-L | several | - | - | -
b1481_fold_spon | b1481 [mitochondrion] → Bdm_mono | several | - | - | -
b1523_maturation1 | Def_mono + Map_mono + b1523 [aa] ⇌ b1523_def_map_cplx | several | - | - | -
b1523_maturation2 | b1523_def_map_cplx + 2 H2O → Def_mono_inact + Map_mono_inact + b1523 [mitochondrion] + for + met-L | several | - | - | -
b1523_fold_spon | b1523 [mitochondrion] → YneG_mono | several | - | - | -
b1524_maturation1 | Def_mono + Map_mono + b1524 [aa] ⇌ b1524_def_map_cplx | several | - | - | -
b1524_maturation2 | b1524_def_map_cplx + 2 H2O → Def_mono_inact + Map_mono_inact + b1524 [mitochondrion] + for + met-L | several | - | - | -
b1524_fold_spon | b1524 [mitochondrion] → YneH_mono | several | - | - | -
b1602_maturation1 | Def_mono + b1602 [aa] ⇌ b1602_def_cplx | several | - | - | -
b1602_maturation2 | b1602_def_cplx + H2O → Def_mono_inact + b1602 [mitochondrion] + for | several | - | - | -
b1602_fold_spon | b1602 [mitochondrion] → PntB_mono | several | - | - | -
b1603_maturation1 | Def_mono + b1603 [aa] ⇌ b1603_def_cplx | several | - | - | -
b1603_maturation2 | b1603_def_cplx + H2O → Def_mono_inact + b1603 [mitochondrion] + for | several | - | - | -
b1603_fold_spon | b1603 [mitochondrion] → PntA_mono | several | - | - | -
b1611_maturation1 | Def_mono + b1611 [aa] ⇌ b1611_def_cplx | several | - | - | -
b1611_maturation2 | b1611_def_cplx + H2O → Def_mono_inact + b1611 [mitochondrion] + for | several | - | - | -
b1611_fold_spon | b1611 [mitochondrion] → FumC_mono | several | - | - | -
b1612_maturation1 | Def_mono + Map_mono + b1612 [aa] ⇌ b1612_def_map_cplx | several | - | - | -
b1612_maturation2 | b1612_def_map_cplx + 2 H2O → Def_mono_inact + Map_mono_inact + b1612 [mitochondrion] + for + met-L | several | - | - | -
b1612_fold_KJE_1 | DnaJ_dim + DnaK_mono.ATP + b1612 [mitochondrion] ⇌ b1612_m_DnaKJ_complex | several | - | - | -
b1612_fold_spon | b1612 [mitochondrion] → FumA_mono | several | - | - | -
b1621_maturation1 | Def_mono + Map_mono + b1621 [aa] ⇌ b1621_def_map_cplx | several | - | - | -
b1621_maturation2 | b1621_def_map_cplx + 2 H2O → Def_mono_inact + Map_mono_inact + b1621 [mitochondrion] + for + met-L | several | - | - | -
b1621_fold_spon | b1621 [mitochondrion] → MalX_mono | several | - | - | -
b1622_maturation1 | Def_mono + Map_mono + b1622 [aa] ⇌ b1622_def_map_cplx | several | - | - | -
b1622_maturation2 | b1622_def_map_cplx + 2 H2O → Def_mono_inact + Map_mono_inact + b1622 [mitochondrion] + for + met-L | several | - | - | -
b1622_fold_spon | b1622 [mitochondrion] → MalY_mono | several | - | - | -
b1636_maturation1 | Def_mono + Map_mono + b1636 [aa] ⇌ b1636_def_map_cplx | several | - | - | -
b1636_maturation2 | b1636_def_map_cplx + 2 H2O → Def_mono_inact + Map_mono_inact + b1636 [mitochondrion] + for + met-L | several | - | - | -
b1636_fold_spon | b1636 [mitochondrion] → PdxY_mono | several | - | - | -
b1637_maturation1 | Def_mono + Map_mono + b1637 [aa] ⇌ b1637_def_map_cplx | several | - | - | -
b1637_maturation2 | b1637_def_map_cplx + 2 H2O → Def_mono_inact + Map_mono_inact + b1637 [mitochondrion] + for + met-L | several | - | - | -
b1637_fold_spon | b1637 [mitochondrion] → TyrS_mono | several | - | - | -
b1638_maturation1 | Def_mono + Map_mono + b1638 [aa] ⇌ b1638_def_map_cplx | several | - | - | -
b1638_maturation2 | b1638_def_map_cplx + 2 H2O → Def_mono_inact + Map_mono_inact + b1638 [mitochondrion] + for + met-L | several | - | - | -
b1638_fold_spon | b1638 [mitochondrion] → PdxH_mono | several | - | - | -
b1652_maturation1 | Def_mono + Map_mono + b1652 [aa] ⇌ b1652_def_map_cplx | several | - | - | -
b1652_maturation2 | b1652_def_map_cplx + 2 H2O → Def_mono_inact + Map_mono_inact + b1652 [mitochondrion] + for + met-L | several | - | - | -
b1652_ion_BIND | b1652 [mitochondrion] + 2 mg2 ⇌ b1652_m_Mg | several | - | - | -
b1653_maturation1 | Def_mono + Map_mono + b1653 [aa] ⇌ b1653_def_map_cplx | several | - | - | -
b1653_maturation2 | b1653_def_map_cplx + 2 H2O → Def_mono_inact + Map_mono_inact + b1653 [mitochondrion] + for + met-L | several | - | - | -
b1653_fold_spon | b1653 [mitochondrion] → Lhr_mono | several | - | - | -
b1676_maturation1 | Def_mono + b1676 [aa] ⇌ b1676_def_cplx | several | - | - | -
b1676_maturation2 | b1676_def_cplx + H2O → Def_mono_inact + b1676 [mitochondrion] + for | several | - | - | -
b1676_fold_KJE_1 | DnaJ_dim + DnaK_mono.ATP + b1676 [mitochondrion] ⇌ b1676_m_DnaKJ_complex | several | - | - | -
b1676_fold_spon | b1676 [mitochondrion] → PykF_mono | several | - | - | -
b1691_maturation1 | Def_mono + Map_mono + b1691 [aa] ⇌ b1691_def_map_cplx | several | - | - | -
b1691_maturation2 | b1691_def_map_cplx + 2 H2O → Def_mono_inact + Map_mono_inact + b1691 [mitochondrion] + for + met-L | several | - | - | -
b1691_fold_spon | b1691 [mitochondrion] → YdiN_mono | several | - | - | -
b1692_maturation1 | Def_mono + Map_mono + b1692 [aa] ⇌ b1692_def_map_cplx | several | - | - | -
b1692_maturation2 | b1692_def_map_cplx + 2 H2O → Def_mono_inact + Map_mono_inact + b1692 [mitochondrion] + for + met-L | several | - | - | -
b1692_fold_spon | b1692 [mitochondrion] → YdiB_mono | several | - | - | -
b1693_maturation1 | Def_mono + b1693 [aa] ⇌ b1693_def_cplx | several | - | - | -
b1693_maturation2 | b1693_def_cplx + H2O → Def_mono_inact + b1693 [mitochondrion] + for | several | - | - | -
b1693_fold_spon | b1693 [mitochondrion] → AroD_mono | several | - | - | -
b1702_maturation1 | Def_mono + Map_mono + b1702 [aa] ⇌ b1702_def_map_cplx | several | - | - | -
b1702_maturation2 | b1702_def_map_cplx + 2 H2O → Def_mono_inact + Map_mono_inact + b1702 [mitochondrion] + for + met-L | several | - | - | -
b1702_fold_spon | b1702 [mitochondrion] → Pps_mono | several | - | - | -
b1704_maturation1 | Def_mono + b1704 [aa] ⇌ b1704_def_cplx | several | - | - | -
b1704_maturation2 | b1704_def_cplx + H2O → Def_mono_inact + b1704 [mitochondrion] + for | several | - | - | -
b1704_fold_spon | b1704 [mitochondrion] → AroH_mono | several | - | - | -
b1712_maturation1 | Def_mono + Map_mono + b1712 [aa] ⇌ b1712_def_map_cplx | several | - | - | -
b1712_maturation2 | b1712_def_map_cplx + 2 H2O → Def_mono_inact + Map_mono_inact + b1712 [mitochondrion] + for + met-L | several | - | - | -
b1712_fold_spon | b1712 [mitochondrion] → IhfA_mono | several | - | - | -
b1713_maturation1 | Def_mono + Map_mono + b1713 [aa] ⇌ b1713_def_map_cplx | several | - | - | -
b1713_maturation2 | b1713_def_map_cplx + 2 H2O → Def_mono_inact + Map_mono_inact + b1713 [mitochondrion] + for + met-L | several | - | - | -
b1713_fold_KJE_1 | DnaJ_dim + DnaK_mono.ATP + b1713 [mitochondrion] ⇌ b1713_m_DnaKJ_complex | several | - | - | -
b1713_fold_spon | b1713 [mitochondrion] → PheT_mono | several | - | - | -
b1714_maturation1 | Def_mono + Map_mono + b1714 [aa] ⇌ b1714_def_map_cplx | several | - | - | -
b1714_maturation2 | b1714_def_map_cplx + 2 H2O → Def_mono_inact + Map_mono_inact + b1714 [mitochondrion] + for + met-L | several | - | - | -
b1714_fold_spon | b1714 [mitochondrion] → PheS_mono | several | - | - | -
b1715_maturation1 | Def_mono + Map_mono + b1715 [aa] ⇌ b1715_def_map_cplx | several | - | - | -
b1715_maturation2 | b1715_def_map_cplx + 2 H2O → Def_mono_inact + Map_mono_inact + b1715 [mitochondrion] + for + met-L | several | - | - | -
b1715_fold_spon | b1715 [mitochondrion] → PheM_mono | several | - | - | -
b1716_maturation1 | Def_mono + Map_mono + b1716 [aa] ⇌ b1716_def_map_cplx | several | - | - | -
b1716_maturation2 | b1716_def_map_cplx + 2 H2O → Def_mono_inact + Map_mono_inact + b1716 [mitochondrion] + for + met-L | several | - | - | -
b1716_fold_spon | b1716 [mitochondrion] → RplT_mono | several | - | - | -
b1717_maturation1 | Def_mono + Map_mono + b1717 [aa] ⇌ b1717_def_map_cplx | several | - | - | -
b1717_maturation2 | b1717_def_map_cplx + 2 H2O → Def_mono_inact + Map_mono_inact + b1717 [mitochondrion] + for + met-L | several | - | - | -
b1717_fold_spon | b1717 [mitochondrion] → RpmI_mono | several | - | - | -
b1718_maturation1 | Def_mono + b1718 [aa] ⇌ b1718_def_cplx | several | - | - | -
b1718_maturation2 | b1718_def_cplx + H2O → Def_mono_inact + b1718 [mitochondrion] + for | several | - | - | -
b1718_fold_GroEL/ES_1 | GroEL.(7)ADP.cisGroES + 7 ATP C10H12N5O13P3 + b1718 [mitochondrion] + transGroES_hepta → 7 ADP C10H12N5O10P2 + b1718_m_GroEL.(7)ATP.transGroES + cisGroES_hepta | several | - | - | -
b1718_fold_KJE_1 | DnaJ_dim + DnaK_mono.ATP + b1718 [mitochondrion] ⇌ b1718_m_DnaKJ_complex | several | - | - | -
b1718_fold_spon | b1718 [mitochondrion] → InfC_mono | several | - | - | -
b1719_maturation1 | Def_mono + Map_mono + b1719 [aa] ⇌ b1719_def_map_cplx | several | - | - | -
b1719_maturation2 | b1719_def_map_cplx + 2 H2O → Def_mono_inact + Map_mono_inact + b1719 [mitochondrion] + for + met-L | several | - | - | -
b1719_ion_BIND | b1719 [mitochondrion] + zn2 ⇌ b1719_m_Zn | several | - | - | -
b1723_maturation1 | Def_mono + Map_mono + b1723 [aa] ⇌ b1723_def_map_cplx | several | - | - | -
b1723_maturation2 | b1723_def_map_cplx + 2 H2O → Def_mono_inact + Map_mono_inact + b1723 [mitochondrion] + for + met-L | several | - | - | -
b1723_fold_spon | b1723 [mitochondrion] → PfkB_mono | several | - | - | -
b1744_maturation1 | Def_mono + Map_mono + b1744 [aa] ⇌ b1744_def_map_cplx | several | - | - | -
b1744_maturation2 | b1744_def_map_cplx + 2 H2O → Def_mono_inact + Map_mono_inact + b1744 [mitochondrion] + for + met-L | several | - | - | -
b1744_fold_spon | b1744 [mitochondrion] → AstE_mono | several | - | - | -
b1745_maturation1 | Def_mono + Map_mono + b1745 [aa] ⇌ b1745_def_map_cplx | several | - | - | -
b1745_maturation2 | b1745_def_map_cplx + 2 H2O → Def_mono_inact + Map_mono_inact + b1745 [mitochondrion] + for + met-L | several | - | - | -
b1745_fold_spon | b1745 [mitochondrion] → AstB_mono | several | - | - | -
b1746_maturation1 | Def_mono + Map_mono + b1746 [aa] ⇌ b1746_def_map_cplx | several | - | - | -
b1746_maturation2 | b1746_def_map_cplx + 2 H2O → Def_mono_inact + Map_mono_inact + b1746 [mitochondrion] + for + met-L | several | - | - | -
b1746_fold_spon | b1746 [mitochondrion] → AstD_mono | several | - | - | -
b1747_maturation1 | Def_mono + Map_mono + b1747 [aa] ⇌ b1747_def_map_cplx | several | - | - | -
b1747_maturation2 | b1747_def_map_cplx + 2 H2O → Def_mono_inact + Map_mono_inact + b1747 [mitochondrion] + for + met-L | several | - | - | -
b1747_fold_spon | b1747 [mitochondrion] → AstA_mono | several | - | - | -
b1748_maturation1 | Def_mono + Map_mono + b1748 [aa] ⇌ b1748_def_map_cplx | several | - | - | -
b1748_maturation2 | b1748_def_map_cplx + 2 H2O → Def_mono_inact + Map_mono_inact + b1748 [mitochondrion] + for + met-L | several | - | - | -
b1748_fold_GroEL/ES_1 | GroEL.(7)ADP.cisGroES + 7 ATP C10H12N5O13P3 + b1748 [mitochondrion] + transGroES_hepta → 7 ADP C10H12N5O10P2 + b1748_m_GroEL.(7)ATP.transGroES + cisGroES_hepta | several | - | - | -
b1748_fold_KJE_1 | DnaJ_dim + DnaK_mono.ATP + b1748 [mitochondrion] ⇌ b1748_m_DnaKJ_complex | several | - | - | -
b1761_maturation1 | Def_mono + b1761 [aa] ⇌ b1761_def_cplx | several | - | - | -
b1761_maturation2 | b1761_def_cplx + H2O → Def_mono_inact + b1761 [mitochondrion] + for | several | - | - | -
b1761_fold_spon | b1761 [mitochondrion] → GdhA_mono | several | - | - | -
b1767_maturation1 | Def_mono + Map_mono + b1767 [aa] ⇌ b1767_def_map_cplx | several | - | - | -
b1767_maturation2 | b1767_def_map_cplx + 2 H2O → Def_mono_inact + Map_mono_inact + b1767 [mitochondrion] + for + met-L | several | - | - | -
b1767_fold_spon | b1767 [mitochondrion] → AnsA_mono | several | - | - | -
b1768_maturation1 | Def_mono + Map_mono + b1768 [aa] ⇌ b1768_def_map_cplx | several | - | - | -
b1768_maturation2 | b1768_def_map_cplx + 2 H2O → Def_mono_inact + Map_mono_inact + b1768 [mitochondrion] + for + met-L | several | - | - | -